AA2 (Toepfer-Lab/C7-maize-syncom): Glycerolipid metabolism
Organism: an organism or community that the file does not name
3 reactions and 10 genes.
The model file names no subsystems; reactions are grouped by the subsystem or pathway that their identifiers have in BiGG, VMH, KEGG or MetaCyc, so a group may be only a fragment of its pathway.

reaction | equation | compartment | EC | gene rule | PMID
ALCD19y: Alcohol dehydrogenase  glycerol  NADP | D-Glyceraldehyde + H+ + NADPH ⇌ Glycerol + NADP+ | cytosol | 1.1.1.2, 1.1.1.21, 1.1.1.372, 1.1.1.72 | WP_079210964.1 or WP_079212507.1 or WP_079213093.1 | -
DHAK: Dihydroxyacetone kinase | ATP + Dihydroxyacetone → ADP + Dihydroxyacetone phosphate + H+ | cytosol | 2.7.1.29 | WP_079213030.1 or WP_079213221.1 | -
GLYALDDr: D-Glyceraldehyde dehydrogenase | D-Glyceraldehyde + H2O + NAD+ → (R)-Glycerate + 2 H+ + NADH | cytosol | 1.2.1.3 | WP_064320092.1 or WP_079210645.1 or WP_079211754.1 or WP_079213092.1 or WP_079213775.1 | -

Genes: WP_079210964.1, WP_079212507.1, WP_079213093.1, WP_079213030.1, WP_079213221.1, WP_064320092.1, WP_079210645.1, WP_079211754.1, WP_079213092.1, WP_079213775.1